2702.269 (emmamglass/bacterialvaginosis_interactions): Methane metabolism
Organism: Gardnerella vaginalis
3 reactions and 3 genes.
The model file names no subsystems; reactions are grouped by the subsystem or pathway that their identifiers have in BiGG, VMH, KEGG or MetaCyc, so a group may be only a fragment of its pathway.
Gene identifiers with a prefix, such as gvg:HMPREF0421_21239, appear to be sequence matches in KEGG and can belong to other species.

1. D-Arabino-Hex-3-Ulose-6-Phosphate Isomerase (rxn03644_c), EC 5.3.1.27
   D-arabino-6-Phospho-hex-3-ulose <-> D-fructose-6-phosphate  (cytosol)
   Genes: gvg:HMPREF0421_21239

2. carbon-monoxide,water:ferredoxin oxidoreductase (rxn33380_c), EC 1.2.7.4
   CO2 + 3 H+ + Reducedferredoxin <-> CO + H2O + Oxidizedferredoxin  (cytosol)
   Genes: cthm:CFE_0172

3. Fructose-Bisphosphate Aldolase, Putative (rxn31335_c), EC 4.1.2.13
   Glycerone-phosphate + Glyceraldehyde3-phosphate <-> D-fructose-1,6-bisphosphate  (cytosol)
   Genes: gvg:HMPREF0421_20056

Genes: gvg:HMPREF0421_21239, cthm:CFE_0172, gvg:HMPREF0421_20056